Transport Outer Membrane Porin in an organism or community that the file does not name
Subsystem of iSDY_1059 (pascalaldo/bigg_models_data), a genome-scale metabolic model of an organism or community that the file does not name. It holds 18 reactions and 2 genes.

1. deoxyribose transport via diffusion extracellular to periplasm (DRIBtex)
   2-Deoxy-D-ribose [extracellular space] <=> 2-Deoxy-D-ribose [periplasm]
   Genes: SDY_0861

2. 3 Phospho D glycerate transport via diffusion extracellular to periplasm (3PGtex)
   3-Phospho-D-glycerate [extracellular space] <=> 3-Phospho-D-glycerate [periplasm]
   Genes: SDY_0861

3. Salmochelin SX via diffusion extracellular to periplasm (SALCHSXtex)
   Salmochelin-SX [extracellular space] <=> Salmochelin-SX [periplasm]
   Genes: SDY_0861

4. citrate transport via diffusion extracellular to periplasm (ICITtex)
   Isocitrate [extracellular space] <=> Isocitrate [periplasm]
   Genes: SDY_0861

5. L cystine transport via diffusion extracellular to periplasm (CYSItex)
   L-Cystine [extracellular space] <=> L-Cystine [periplasm]
   Genes: SDY_0861

6. Oxaloacetate transport via diffusion extracellular to periplasm (OAAtex), EC 5.3.2.2
   Oxaloacetate [extracellular space] <=> Oxaloacetate [periplasm]
   Genes: SDY_0861

7. Tetrathionate transport via diffusion extracellular to periplasm (TETtex)
   Tetrathionate [extracellular space] <=> Tetrathionate [periplasm]
   Genes: SDY_0861

8. D Tagatose transport via diffusion extracellular to periplasm (TAGtex)
   D-Tagatose [extracellular space] <=> D-Tagatose [periplasm]
   Genes: SDY_0861

9. cisaconitat transport via diffusion extracellular to periplasm (ACONCtex)
   cis-Aconitate [extracellular space] <=> cis-Aconitate [periplasm]
   Genes: SDY_0861

10. Aminoimidazole riboside transport via diffusion extracellular to periplasm (AIRStex)
   Aminoimidazole-riboside [extracellular space] <=> Aminoimidazole-riboside [periplasm]
   Genes: SDY_0861

11. AEP transport via diffusion extracellular to periplasm (AEPtex)
   2-Aminoethylphosphonate [extracellular space] <=> 2-Aminoethylphosphonate [periplasm]
   Genes: SDY_0861

12. D Glycerate 2 phosphate transport via diffusion extracellular to periplasm (2PGtex)
   D-Glycerate-2-phosphate [extracellular space] <=> D-Glycerate-2-phosphate [periplasm]
   Genes: SDY_0861

13. Formamide transport via diffusion extracellular to periplasm (FOAMtex)
   Formamide [extracellular space] <=> Formamide [periplasm]
   Genes: SDY_0861

14. cellobiose transport transport via diffusion extracellular to periplasm (CLBtex)
   cellobiose [extracellular space] <=> Cellobiose [periplasm]
   Genes: SDY_2328 or SDY_0861

15. raffinose transport transport via diffusion extracellular to periplasm (RAFFtex)
   Raffinose [extracellular space] <=> Raffinose [periplasm]
   Genes: SDY_2328 or SDY_0861

16. 3 hydroxyphenylacetic acid transport via diffusion extracellular to periplasm (3hoxpactex)
   3 Hydroxyphenylacetic acid [extracellular space] <=> 3 Hydroxyphenylacetic acid [periplasm]
   Genes: SDY_2328 or SDY_0861

17. D Galactosamine transport transport via diffusion extracellular to periplasm (GALAMtex)
   D Galactosamine [extracellular space] <=> D Galactosamine [periplasm]
   Genes: SDY_2328 or SDY_0861

18. Salicin transport transport via diffusion extracellular to periplasm (SALCNtex)
   Salicin [extracellular space] <=> Salicin [periplasm]
   Genes: SDY_2328 or SDY_0861

Genes: SDY_0861, SDY_2328